1653434.9 (emmamglass/ProbioticsAndWomensHealth): Alanine, aspartate and glutamate metabolism
Organism: Sellimonas intestinalis
19 reactions and 36 genes.
The model file names no subsystems; reactions are grouped by the subsystem or pathway that their identifiers have in BiGG, VMH, KEGG or MetaCyc, so a group may be only a fragment of its pathway.
Identifiers like mef:MSWH1_2036 are KEGG genes, often of other species, which seem to stand in for this genome's matching genes.

1. L-Alanine:NAD+ oxidoreductase (deaminating), EC 1.4.1.1
   H2O + NAD + L-Alanine <-> NADH + NH3 + Pyruvate + H+  (cytosol)
   Genes: mef:MSWH1_2036 or spoa:EQM13_04015 or crs:FQB35_02910 or bhan:CGC63_05360

2. ALT, EC 2.6.1.2
   2-Oxoglutarate + L-Alanine <-> Pyruvate + L-Glutamate  (cytosol)
   Genes: lrn:CMV25_06685

3. Glucosamine--Fructose-6-Phosphate Aminotransferase (Isomerizing), EC 2.6.1.16
   L-Glutamine + D-fructose-6-phosphate <-> L-Glutamate + D-Glucosamine phosphate  (cytosol)
   Genes: abas:ACPOL_4631 or rto:RTO_15290 or rgn:RGna_17655

4. GOGAT, EC 1.4.1.13
   NADP + 2 L-Glutamate <-> NADPH + 2-Oxoglutarate + L-Glutamine + H+  (cytosol)
   Genes: rgn:RGna_01535 or bbay:A4V04_07485 or rob:CK5_31520 or bpro:PMF13cell1_01489 or phx:KGNDJEFE_01414

5. Glutamate Dehydrogenase 2, EC 1.4.1.3, 1.4.1.4
   H2O + NADP + L-Glutamate <-> NADPH + NH3 + 2-Oxoglutarate + H+  (cytosol)
   Genes: rgn:RGna_01535 or bbay:A4V04_07485 or rob:CK5_31520 or lacy:A4V08_17565 or rgn:RGna_04055 or bpro:PMF13cell1_01489 or phx:KGNDJEFE_01414

6. 2-oxoglutarate-glutamate aminotransferase, EC 2.6.1.1
   2-Oxoglutarate + L-Aspartate <-> L-Glutamate + Oxaloacetate  (cytosol)
   Genes: csci:HDCHBGLK_02333

7. Glutamate-Ammonia Ligase, EC 6.3.1.2
   ATP + NH3 + L-Glutamate -> ADP + Phosphate + L-Glutamine + H+  (cytosol)
   Genes: rto:RTO_14420 or blab:EYS05_00750 or rob:CK5_31420

8. GLUN, EC 3.5.1.2, 3.5.1.38, 6.3.5.4
   H2O + L-Glutamine -> NH3 + L-Glutamate  (cytosol)
   Genes: lkf:DNL43_03870 or csci:HDCHBGLK_02758 or ctc:CTC_01706 or clt:CM240_1668 or rgn:RGna_17160 or haxi:HAALTHF_04080n or byl:A4V09_10325

9. L-Glutamate:NAD+ oxidoreductase (deaminating), EC 1.4.1.2, 1.4.1.3, 1.4.1.4
   H2O + NAD + L-Glutamate <-> NADH + NH3 + 2-Oxoglutarate + H+  (cytosol)
   Genes: lacy:A4V08_17565

10. (S)-1-Pyrroline-5-Carboxylate:Nadp+ Oxidoreductase, EC 1.5.1.12
   2 H2O + NADP + 1-Pyrroline-5-carboxylate <-> NADPH + L-Glutamate + H+  (cytosol)
   Genes: gjf:M493_01235

11. 1-Pyrroline-5-Carboxylate Dehydrogenase, EC 1.5.1.12
   2 H2O + NAD + 1-Pyrroline-5-carboxylate <-> NADH + L-Glutamate + H+  (cytosol)
   Genes: gjf:M493_01235

12. AS, EC 6.3.5.4
   H2O + ATP + L-Aspartate + L-Glutamine -> PPi + AMP + L-Glutamate + 2 H+ + L-Asparagine  (cytosol)
   Genes: eel:EUBELI_01276

13. ASNN, EC 3.5.1.1, 3.5.1.38
   L-Asparagine + H2O -> NH3 + L-Aspartate  (cytosol)
   Genes: pxv:FXF36_08355

14. L-ASPARTATE-OXIDASE-RXN, EC 1.4.3.16, 1.4.3.2
   H2O + O2 + L-Aspartate -> NH3 + Oxaloacetate + H2O2  (cytosol)
   Genes: blau:DQQ01_08255 or mts:MTES_3060

15. ARGSS, EC 6.3.4.5
   ATP + L-Aspartate + Citrulline -> L-Argininosuccinate + PPi + AMP + 2 H+  (cytosol)
   Genes: rto:RTO_26370

16. 2-(Nomega-L-arginino)succinate arginine-lyase (fumarate-forming), EC 4.3.2.1
   L-Argininosuccinate <-> L-Arginine + Fumarate  (cytosol)
   Genes: rto:RTO_03750

17. L-Aspartate ammonia-lyase, EC 3.5.1.38, 4.3.1.1
   L-Aspartate <-> NH3 + Fumarate  (cytosol)
   Genes: slr:L21SP2_1966

18. Aspartate Racemase, EC 5.1.1.13
   L-Aspartate <-> D-Aspartate  (cytosol)
   Genes: caer:CSV91_01340

19. L-Aspartate:ammonia ligase (AMP-forming), EC 6.3.1.1, 6.3.5.4
   ATP + NH3 + L-Aspartate -> PPi + AMP + 2 H+ + L-Asparagine  (cytosol)
   Genes: rgn:RGna_06700

Genes: blau:DQQ01_08255, mts:MTES_3060, rto:RTO_26370, lkf:DNL43_03870, csci:HDCHBGLK_02758, ctc:CTC_01706, clt:CM240_1668, rgn:RGna_17160, haxi:HAALTHF_04080n, byl:A4V09_10325, mef:MSWH1_2036, spoa:EQM13_04015, crs:FQB35_02910, bhan:CGC63_05360, rto:RTO_03750, abas:ACPOL_4631, rto:RTO_15290, rgn:RGna_17655, rgn:RGna_01535, bbay:A4V04_07485, rob:CK5_31520, bpro:PMF13cell1_01489, phx:KGNDJEFE_01414, lacy:A4V08_17565, rgn:RGna_04055, caer:CSV91_01340, rto:RTO_14420, blab:EYS05_00750, rob:CK5_31420, csci:HDCHBGLK_02333, pxv:FXF36_08355, rgn:RGna_06700, lrn:CMV25_06685, eel:EUBELI_01276, gjf:M493_01235, slr:L21SP2_1966